# Cardiolipin Biosynthesis CL(14:0/20:2(11Z,14Z)/14:0/18:2(9Z,12Z)) (SMP0201667, PW203360)

Organism: Homo sapiens
Category: Metabolic

## Summary
Cardiolipin (CL) is an important component of the inner mitochondrial membrane where it constitutes about 20% of the total lipid composition. It is essential for the optimal function of numerous enzymes that are involved in mitochondrial energy metabolism (Wikipedia). Cardiolipin biosynthesis occurs mainly in the mitochondria, but there also exists an alternative synthesis route for CDP-diacylglycerol that takes place in the endoplasmic reticulum. This second route may supplement this pathway. All membrane-localized enzymes are coloured dark green in the image. First, dihydroxyacetone phosphate (or glycerone phosphate) from glycolysis is used by the cytosolic enzyme glycerol-3-phosphate dehydrogenase [NAD(+)] to synthesize sn-glycerol 3-phosphate. Second, the mitochondrial outer membrane enzyme glycerol-3-phosphate acyltransferase esterifies an acyl-group to the sn-1 position of sn-glycerol 3-phosphate to form 1-acyl-sn-glycerol 3-phosphate (lysophosphatidic acid or LPA). Third, the enzyme 1-acyl-sn-glycerol-3-phosphate acyltransferase converts LPA into phosphatidic acid (PA or 1,2-diacyl-sn-glycerol 3-phosphate) by esterifying an acyl-group to the sn-2 position of the glycerol backbone. PA is then transferred to the inner mitochondrial membrane to continue cardiolipin synthesis. Fourth, magnesium-dependent phosphatidate cytidylyltransferase catalyzes the conversion of PA into CDP-diacylglycerol. Fifth, CDP-diacylglycerol--glycerol-3-phosphate 3-phosphatidyltransferase synthesizes phosphatidylglycerophosphate (PGP). Sixth, phosphatidylglycerophosphatase and protein-tyrosine phosphatase dephosphorylates PGP to form phosphatidylglycerol (PG). Last, cardiolipin synthase catalyzes the synthesis of cardiolipin by transferring a phosphatidyl group from a second CDP-diacylglycerol to PG. It requires a divalent metal cation cofactor.

## Proteins
Glycerol-3-phosphate dehydrogenase [NAD(+)], cytoplasmic (GPD1, P21695); 1-Acyl-sn-glycerol-3-phosphate acyltransferase epsilon (AGPAT5, Q9NUQ2); Phosphatidate cytidylyltransferase 2 (CDS2, O95674); CDP-diacylglycerol--glycerol-3-phosphate 3-phosphatidyltransferase, mitochondrial (PGS1, Q32NB8); Phosphatidylglycerophosphatase and protein-tyrosine phosphatase 1 (PTPMT1, Q8WUK0); Cardiolipin synthase (CRLS1, Q9UJA2); Glycerol-3-phosphate acyltransferase

## Genes in the diagram
GPAM

## Metabolites
CDP-DG(14:0/18:2(9Z,12Z)); Coenzyme A; Cytidine monophosphate; Cytidine triphosphate; Dihydroxyacetone phosphate; Eicosadienoyl-CoA; Glycerol 3-phosphate; Hydrogen Ion; LysoPA(14:0/0:0); NAD; NADH; PA(14:0/20:2(11Z,14Z)); PG(16:0/16:0); Phosphate; Pyrophosphate; Tetradecanoyl-CoA ; Water

## Reactions among these elements
1. Dihydroxyacetone phosphate + NADH => Glycerol 3-phosphate + NAD; catalyst: Glycerol-3-phosphate dehydrogenase [NAD(+)], cytoplasmic (GPD1)
2. Tetradecanoyl-CoA  + Glycerol 3-phosphate => Coenzyme A + LysoPA(14:0/0:0); catalyst: Glycerol-3-phosphate acyltransferase (GPAM), glycerol-3-phosphate acyltransferase
3. LysoPA(14:0/0:0) + Eicosadienoyl-CoA => Coenzyme A + PA(14:0/20:2(11Z,14Z)); catalyst: 1-Acyl-sn-glycerol-3-phosphate acyltransferase epsilon

## References
PMID 16678169, PMID 21173190, PMID 22409430, PMID 16460752, PMID 24549054, PMID 7772607, PMID 14702039, PMID 17974005